lipid IVA biosynthesis (P. gingivalis) in an organism or community that the file does not name
Subsystem of BY (cumbof/muODE), a genome-scale metabolic model of an organism or community that the file does not name. It holds 6 reactions and 6 genes.

reaction | equation | compartment | EC | gene rule | PMID
rxn06729_c0: (R)-3-Hydroxytetradecanoly-[acyl-carrier-protein]:UDP-N-acetyl-glucosamine 3-O-(3-hydroxytetradecanoyl)transferase | UDP-N-acetylglucosamine + HMA => UDP-3-O-(beta-hydroxymyristoyl)-N-acetylglucosamine + ACP | cytosol | 2.3.1.129 | CM170637_1_2324 | -
rxn03146_c0: UDP-3-O-[(3R)-3-hydroxymyristoyl]-N-acetylglucosamine amidohydrolase | H2O + UDP-3-O-(beta-hydroxymyristoyl)-N-acetylglucosamine <=> Acetate + UDP-3-O-(beta-hydroxymyristoyl)-D-glucosamine | cytosol | 3.5.1.108 | CM170637_1_2325 | -
rxn06723_c0: (3R)-3-hydroxymyristoyl-[acyl-carrier protein]:UDP-3-O-[(3R)-3-hydroxymyristoyl]-alpha-D-glucosamine N-acetyltransferase | UDP-3-O-(beta-hydroxymyristoyl)-D-glucosamine + HMA => H+ + UDP-2,3-bis(3-hydroxytetradecanoyl)glucosamine + ACP | cytosol | 2.3.1.191 | CM170637_1_2326 | -
rxn03130_c0: UDP-2,3-bis[(3R)-3-hydroxymyristoyl]-alpha-D-glucosamine 2,3-bis[(3R)-3-hydroxymyristoyl]-beta-D-glucosaminyl 1-phosphate phosphohydrolase | H2O + UDP-2,3-bis(3-hydroxytetradecanoyl)glucosamine => 2 H+ + UMP + Lipid X | cytosol | 3.6.1.54 | CM170637_1_518 | -
rxn03159_c0: UDP-2,3-bis(3-hydroxytetradecanoyl)glucosamine:2,3-bis-(3-hydroxytetradecanoyl)-alpha-D-glucosaminyl-1-phosphate 2,3-bis(3-hydroxytetradecanoyl)-glucosaminyltransferase | UDP-2,3-bis(3-hydroxytetradecanoyl)glucosamine + Lipid X <=> UDP + Lipid A disaccharide | cytosol | 2.4.1.182 | CM170637_1_2146 | -
rxn03181_c0: ATP:2,3,2',3'-tetrakis(3-hydroxytetradecanoyl)-D-glucosaminyl-beta-D-1,6-glucosaminyl-alpha-phosphate 4-O'-phosphotransferase | ATP + Lipid A disaccharide => H+ + ADP + Lipid IV(A) | cytosol | 2.7.1.130 | CM170637_1_4920 | -